bile acids 3-O-epimerization in an organism or community that the file does not name
Subsystem of SRR22360833_bin.12 (ParkinsonLab/Chicken_microbiome), a genome-scale metabolic model of an organism or community that the file does not name. It holds 8 reactions and 2 genes.

1. 3alpha-Hydroxy-5beta-cholanate:NAD+ oxidoreductase (rxn02890_c0), EC 1.1.1.52
   NAD + Lithocholate <-> H+ + NADH + 3-Oxo-5beta-cholanate  (cytosol)
   Genes: k141_119299_5732_4248

2. 3beta-hydroxycholanate 3-dehydrogenase (NAD+) forming isoLCA (rxn41954_c0), EC 1.1.1.391
   NAD + Isolithocholate <-> H+ + NADH + 3-Oxo-5beta-cholanate  (cytosol)
   Genes: k141_166731_14715_15494

3. 3,7,12-trioxo-5beta-cholanate dehydrogenase (rxn21854_c0), EC 1.1.1.52
   NAD + Cholate <-> H+ + NADH + (5beta,7alpha,12alpha)-7,12-dihydroxy-3-oxocholan-24-oate  (cytosol)
   Genes: k141_119299_5732_4248

4. 3beta-hydroxysteroid dehydrogenase (rxn21855_c0), EC 1.1.1.391
   H+ + NADH + (5beta,7alpha,12alpha)-7,12-dihydroxy-3-oxocholan-24-oate <-> NAD + (3beta,5beta,7alpha,12alpha)-3,7,12-trihydroxycholan-24-oate  (cytosol)
   Genes: k141_166731_14715_15494

5. 3beta-hydroxycholanate 3-dehydrogenase (NAD+) forming isoDCA (rxn42927_c0), EC 1.1.1.391
   NAD + 3beta,12alpha-dihydroxy-5beta-cholan-24-oate <-> H+ + NADH + (5beta,12alpha)-12-hydroxy-3-oxocholan-24-oate  (cytosol)
   Genes: k141_166731_14715_15494

6. 3alpha-hydroxycholanate dehydrogenase (NAD+) utilizing DCA (rxn45097_c0), EC 1.1.1.52
   NAD + Deoxycholate <-> H+ + NADH + (5beta,12alpha)-12-hydroxy-3-oxocholan-24-oate  (cytosol)
   Genes: k141_119299_5732_4248

7. 3-alpha hydroxysteroid dehydrogenase, NAD+ dependent (rxn90075_c0), EC 1.1.1.52
   NAD [cytosol] + Cholate [extracellular space] <-> H+ [cytosol] + NADH [cytosol] + (5beta,7alpha,12alpha)-7,12-dihydroxy-3-oxocholan-24-oate [extracellular space]
   Genes: k141_119299_5732_4248

8. 3-beta hydroxysteroid dehydrogenase, NAD+ dependent (rxn90076_c0), EC 1.1.1.391
   H+ [cytosol] + NADH [cytosol] + (5beta,7alpha,12alpha)-7,12-dihydroxy-3-oxocholan-24-oate [extracellular space] <-> NAD [cytosol] + (3beta,5beta,7alpha,12alpha)-3,7,12-trihydroxycholan-24-oate [extracellular space]
   Genes: k141_166731_14715_15494

Genes: k141_119299_5732_4248, k141_166731_14715_15494